iGEL601 (margu2/iGEL604-GEM): Sulfur metabolism
Organism: an organism or community that the file does not name
7 reactions and 8 genes.
The model file names no subsystems; reactions are grouped by the subsystem or pathway that their identifiers have in BiGG, VMH, KEGG or MetaCyc, so a group may be only a fragment of its pathway.

1. 3'-phospho-5'-adenylyl sulfate 3'-phosphohydrolase (R00508)
   H2O + 3'-Phosphoadenylyl sulfate -> Orthophosphate + Adenylyl sulfate
   Genes: IB49_05620

2. L-homocysteine hydrogen-sulfide-lyase (deaminating; 2-oxobutanoate-forming) (R01283)
   H2O + L-Homocysteine -> Ammonia + H+ + 2-Oxobutanoate + Hydrogen sulfide
   Genes: IB49_04570

3. adenosine 3',5'-bisphosphate,sulfite:oxidized-thioredoxin oxidoreductase (3'-phosphoadenosine-5'-phosphosulfate -forming) (R02021)
   3'-Phosphoadenylyl sulfate + Thioredoxin <-> Adenosine 3',5'-bisphosphate + Sulfite + Thioredoxin disulfide
   Genes: IB49_12610

4. hydrogen-sulfide:NADP+ oxidoreductase (R00858)
   3 NADPH + 3 H+ + Sulfite -> 3 H2O + 3 NADP+ + Hydrogen sulfide
   Genes: IB49_17440 or IB49_17435

5. methanesulfonate,FMNH2:oxygen oxidoreductase (R10206)
   Oxygen + Reduced FMN + Methanesulfonic acid <-> H2O + FMN + Formaldehyde + Sulfite
   Genes: IB49_08440 or IB49_08425

6. R10203
   2 Oxygen + 2 Reduced FMN + Dimethyl sulfone <-> 2 H2O + 2 FMN + Formaldehyde + 3 H+ + Methanesulfonic acid
   Genes: IB49_08440

7. dimethyl sulfide:menaquinone oxidoreductase (R09501)
   Menaquinol + Dimethyl sulfoxide -> H2O + 80 H+ + Dimethyl sulfide + Menaquinone
   Genes: IB49_10055

Genes: IB49_05620, IB49_17440, IB49_17435, IB49_04570, IB49_12610, IB49_10055, IB49_08440, IB49_08425